Cardiolipin Biosynthesis CL(8:0/10:0/i-12:0/19:0) (SMP0228345)

Organism: Homo sapiens
Category: Metabolite Pathway / Metabolic

Description
Cardiolipin (CL) is an important component of the inner mitochondrial membrane where it constitutes about 20% of the total lipid composition. It is essential for the optimal function of numerous enzymes that are involved in mitochondrial energy metabolism (Wikipedia). Cardiolipin biosynthesis occurs mainly in the mitochondria, but there also exists an alternative synthesis route for CDP-diacylglycerol that takes place in the endoplasmic reticulum. This second route may supplement this pathway. All membrane-localized enzymes are coloured dark green in the image. First, dihydroxyacetone phosphate (or glycerone phosphate) from glycolysis is used by the cytosolic enzyme glycerol-3-phosphate dehydrogenase [NAD(+)] to synthesize sn-glycerol 3-phosphate. Second, the mitochondrial outer membrane enzyme glycerol-3-phosphate acyltransferase esterifies an acyl-group to the sn-1 position of sn-glycerol 3-phosphate to form 1-acyl-sn-glycerol 3-phosphate (lysophosphatidic acid or LPA). Third, the enzyme 1-acyl-sn-glycerol-3-phosphate acyltransferase converts LPA into phosphatidic acid (PA or 1,2-diacyl-sn-glycerol 3-phosphate) by esterifying an acyl-group to the sn-2 position of the glycerol backbone. PA is then transferred to the inner mitochondrial membrane to continue cardiolipin synthesis. Fourth, magnesium-dependent phosphatidate cytidylyltransferase catalyzes the conversion of PA into CDP-diacylglycerol. Fifth, CDP-diacylglycerol--glycerol-3-phosphate 3-phosphatidyltransferase synthesizes phosphatidylglycerophosphate (PGP). Sixth, phosphatidylglycerophosphatase and protein-tyrosine phosphatase dephosphorylates PGP to form phosphatidylglycerol (PG). Last, cardiolipin synthase catalyzes the synthesis of cardiolipin by transferring a phosphatidyl group from a second CDP-diacylglycerol to PG. It requires a divalent metal cation cofactor.

Reactions among these elements
1. Dihydroxyacetone phosphate + NADH => Glycerol 3-phosphate + NAD; enzyme: Glycerol-3-phosphate dehydrogenase [NAD(+)], cytoplasmic (GPD1)
2. Octanoyl-CoA + Glycerol 3-phosphate => Coenzyme A + LysoPA(8:0/0:0); enzyme: Glycerol-3-phosphate acyltransferase (GPAM)

Proteins
Glycerol-3-phosphate dehydrogenase [NAD(+)], cytoplasmic (GPD1, P21695); 1-Acyl-sn-glycerol-3-phosphate acyltransferase epsilon (AGPAT5, Q9NUQ2); Phosphatidate cytidylyltransferase 2 (CDS2, O95674); CDP-diacylglycerol--glycerol-3-phosphate 3-phosphatidyltransferase, mitochondrial (PGS1, Q32NB8); Phosphatidylglycerophosphatase and protein-tyrosine phosphatase 1 (PTPMT1, Q8WUK0); Cardiolipin synthase (CRLS1, Q9UJA2); Glycerol-3-phosphate acyltransferase

Genes in the diagram
GPAM

Metabolites
Coenzyme A; Cytidine monophosphate; Cytidine triphosphate; Decanoyl-CoA; Dihydroxyacetone phosphate; Glycerol 3-phosphate; Hydrogen Ion; LysoPA(8:0/0:0); NAD; NADH; Octanoyl-CoA; PA(8:0/10:0); PG(16:0/16:0); Phosphate; Pyrophosphate; Water

References
PMID 16678169, PMID 21173190, PMID 22409430, PMID 18238778, PMID 24549054, PMID 7772607, PMID 14702039, PMID 17974005